# Cardiolipin Biosynthesis CL(a-13:0/19:0/24:0/a-25:0) (SMP0709982)

Organism: Rattus norvegicus
Category: Metabolite Pathway / Metabolic
Propagated by homology from SMP0245377

## Summary
Cardiolipin (CL) is an important component of the inner mitochondrial membrane where it constitutes about 20% of the total lipid composition. It is essential for the optimal function of numerous enzymes that are involved in mitochondrial energy metabolism (Wikipedia). Cardiolipin biosynthesis occurs mainly in the mitochondria, but there also exists an alternative synthesis route for CDP-diacylglycerol that takes place in the endoplasmic reticulum. This second route may supplement this pathway. All membrane-localized enzymes are coloured dark green in the image. First, dihydroxyacetone phosphate (or glycerone phosphate) from glycolysis is used by the cytosolic enzyme glycerol-3-phosphate dehydrogenase [NAD(+)] to synthesize sn-glycerol 3-phosphate. Second, the mitochondrial outer membrane enzyme glycerol-3-phosphate acyltransferase esterifies an acyl-group to the sn-1 position of sn-glycerol 3-phosphate to form 1-acyl-sn-glycerol 3-phosphate (lysophosphatidic acid or LPA). Third, the enzyme 1-acyl-sn-glycerol-3-phosphate acyltransferase converts LPA into phosphatidic acid (PA or 1,2-diacyl-sn-glycerol 3-phosphate) by esterifying an acyl-group to the sn-2 position of the glycerol backbone. PA is then transferred to the inner mitochondrial membrane to continue cardiolipin synthesis. Fourth, magnesium-dependent phosphatidate cytidylyltransferase catalyzes the conversion of PA into CDP-diacylglycerol. Fifth, CDP-diacylglycerol--glycerol-3-phosphate 3-phosphatidyltransferase synthesizes phosphatidylglycerophosphate (PGP). Sixth, phosphatidylglycerophosphatase and protein-tyrosine phosphatase dephosphorylates PGP to form phosphatidylglycerol (PG). Last, cardiolipin synthase catalyzes the synthesis of cardiolipin by transferring a phosphatidyl group from a second CDP-diacylglycerol to PG. It requires a divalent metal cation cofactor.

## References
PMID 15057822, PMID 22673903, PMID 15489334, PMID 15632090